Alanine and Aspartate Metabolism in an organism or community that the file does not name
Subsystem of SRR9220470.asm1 (Gibbons-Lab/2021_microbiome_course_data), a genome-scale metabolic model of an organism or community that the file does not name. It holds 5 reactions and 11 genes.
The model file names no subsystems; reactions are grouped by the subsystem or pathway that their identifiers have in BiGG, VMH, KEGG or MetaCyc, so a group may be only a fragment of its pathway.

1. Alanine racemase (ALAR), EC 5.1.1.1
   L-Alanine <-> D-Alanine  (cytosol)
   Genes: k141_2_23 or k141_9_41

2. L-alanine transaminase (ALATA_L), EC 2.6.1.2
   2-Oxoglutarate + L-Alanine <-> L-Glutamate + Pyruvate  (cytosol)
   Genes: k141_16_13 or k141_2_410

3. Aspartate transaminase (ASPTA), EC 2.6.1.1
   2-Oxoglutarate + L-Aspartate <-> L-Glutamate + Oxaloacetate  (cytosol)
   Genes: k141_13_262 or k141_15_230 or k141_15_280 or k141_16_13 or k141_2_39 or k141_2_410

4. L-asparaginase (ASNN), EC 3.5.1.1, 3.5.1.38, 3.5.5.4
   L-Asparagine + H2O -> L-Aspartate + Ammonium  (cytosol)
   Genes: k141_13_212 or k141_15_68 or k141_2_322

5. Asparagine synthase (glutamine-hydrolysing) (ASNS1), EC 6.3.5.4
   L-Aspartate + ATP + L-Glutamine + H2O -> AMP + L-Asparagine + L-Glutamate + H+ + Diphosphate  (cytosol)
   Genes: k141_2_322